One subsystem of Bacillus_subtilis_subsp._subtilis_str._168_SEED_model (yw595/SEED), a genome-scale metabolic model of Bacillus subtilis subsp. subtilis str. 168: 24 reactions and 25 genes.
The model file names no subsystems; reactions are grouped by the subsystem or pathway that their identifiers have in BiGG, VMH, KEGG or MetaCyc, so a group may be only a fragment of its pathway.

reaction | equation | compartment | EC | gene rule | PMID
L-Homoserine:NADP+ oxidoreductase | NADP + L-Homoserine <=> NADPH + H+ + L-Aspartate4-semialdehyde | cytosol | 1.1.1.3 | peg.3232 | -
L-Homoserine:NAD+ oxidoreductase | NAD + L-Homoserine <=> NADH + H+ + L-Aspartate4-semialdehyde | cytosol | 1.1.1.3 | peg.3232 | -
D-Glycerate:NADP+ 2-oxidoreductase | NAD + Glycerate <=> NADH + H+ + Hydroxypyruvate | cytosol | 1.1.1.26 | peg.1860 | -
D-Glycerate:NADP+ 2-oxidoreductase | NADP + Glycerate <=> NADPH + H+ + Hydroxypyruvate | cytosol | 1.1.1.79 | peg.1860 | -
L-Serine:pyruvate aminotransferase | Pyruvate + L-Serine <=> L-Alanine + Hydroxypyruvate | cytosol | 2.6.1.51 | peg.3258 | -
L-Cystathionine Lysteine-lyase (deaminating) | H2O + Cystathionine => NH3 + L-Cysteine + 2-Oxobutyrate | cytosol | 4.4.1.1 | peg.2728 | -
3-Phosphoserine:2-oxoglutarate aminotransferase | 2-Oxoglutarate + phosphoserine <=> L-Glutamate + 3-Phosphonooxypyruvate | cytosol | 2.6.1.52 | peg.1002 | -
3-Phospho-D-glycerate:NAD+ 2-oxidoreductase | NAD + 3-Phosphoglycerate <=> NADH + H+ + 3-Phosphonooxypyruvate | cytosol | 1.1.1.95 | peg.2311 | -
ATP:L-homoserine O-phosphotransferase | ATP + L-Homoserine <=> ADP + O-Phospho-L-homoserine | cytosol | 2.7.1.39 | peg.3230 | -
O-Phospho-L-homoserine phospho-lyase (adding water) | H2O + O-Phospho-L-homoserine => Phosphate + H+ + L-Threonine | cytosol | 4.2.99.2 | peg.3231 | -
L-threonine ammonia-lyase | L-Threonine => NH3 + 2-Oxobutyrate | cytosol | 4.3.1.19 | peg.2183 | -
L-Threonine:NAD+ oxidoreductase | NAD + L-Threonine <=> NADH + H+ + L-2-Amino-acetoacetate | cytosol | 1.1.1.103 | peg.1702 | -
Succinyl-CoA:glycine C-succinyl-transferase(decarboxylating) | Acetyl-CoA + Glycine <=> CoA + L-2-Amino-acetoacetate | cytosol | 2.3.1.37 | peg.1703 | -
5,10-Methylenetetrahydrofolate:glycine hydroxymethyltransferase | H2O + Glycine + 5-10-Methylenetetrahydrofolate <=> L-Serine + Tetrahydrofolate | cytosol | 2.1.2.1 | peg.3697 | -
L-serine ammonia-lyase | L-Serine => NH3 + Pyruvate | cytosol | 4.3.1.15 | peg.1587 and peg.1588 | -
L-Serine hydro-lyase (adding indoleglycerol-phosphate) | L-Serine + Indoleglycerol phosphate <=> H2O + L-Tryptophan + Glyceraldehyde3-phosphate | cytosol | 4.2.1.20 | peg.2267 and peg.2268 | -
p-Cumic alcohol:NADP+ oxidoreductase | H2O + NADP + Betaine aldehyde <=> NADPH + 2 H+ + BET | cytosol | 1.2.1.8 | peg.3109 | -
p-cumic alcohol:NAD+ oxidoreductase | H2O + NAD + Betaine aldehyde <=> NADH + 2 H+ + BET | cytosol | 1.2.1.8 | peg.3109 | -
D-serine ammonia-lyase | D-Serine => NH3 + Pyruvate | cytosol | 4.3.1.18 | peg.2382 | -
ATP:L-aspartate 4-phosphotransferase | ATP + L-Aspartate + H+ <=> ADP + 4-Phospho-L-aspartate | cytosol | 2.7.2.4 | (peg.1679) or (peg.2850) or (peg.380) | -
L-Aspartate-4-semialdehyde:NADP+ oxidoreductase (phosphorylating) | NADPH + 4-Phospho-L-aspartate => NADP + Phosphate + L-Aspartate4-semialdehyde | cytosol | 1.2.1.11 | peg.1678 | -
ATP:(R)-glycerate 3-phosphotransferase | ATP + Glycerate <=> ADP + 3-Phosphoglycerate | cytosol | 2.7.1.31 | peg.4010 | -
L-O-Phosphoserine phosphohydrolase | H2O + phosphoserine => Phosphate + L-Serine + H+ | cytosol | 3.1.3.3 | peg.474 | -
Aminoacetic acid:oxygen oxidoreductase (deaminating) | H2O + O2 + Glycine => NH3 + H2O2 + Glyoxalate | cytosol | 1.4.3.3 | peg.1168 | -

Subsystem: Glycine, serine and threonine metabolism